Lipopolysaccharide biosynthesis in Bacteroides massiliensis (metagenomic species pangenome msp_0040)
Subsystem of Gut microbiome atlas model msp_0040, a genome-scale metabolic model of Bacteroides massiliensis (metagenomic species pangenome msp_0040). It holds 15 reactions.
The model file names no subsystems; reactions are grouped by the subsystem or pathway that their identifiers have in BiGG, VMH, KEGG or MetaCyc, so a group may be only a fragment of its pathway.

- H2O + Phosphoenolpyruvate + D-Arabinose5-phosphate -> Phosphate + H+ + 3-Deoxy-D-manno-octulosonate8-phosphate in the cytosol. 2-Dehydro-3-deoxy-D-octonate-8-phosphate (EC 2.5.1.55, 4.1.2.16), no gene assigned.
- H2O + 3-Deoxy-D-manno-octulosonate8-phosphate -> Phosphate + H+ + KDO in the cytosol. 3-Deoxy-D-manno-octulosonate-8-phosphate 8-phosphohydrolase (EC 3.1.3.45), no gene assigned.
- CTP + KDO -> PPi + CMP-KDO in the cytosol. CTP:3-deoxy-D-manno-octulosonate cytidylyltransferase (EC 2.7.7.38), no gene assigned.
- CMP-KDO + Lipid IV(A) <-> CMP + KDO-lipid IV(A) in the cytosol. 3-deoxy-D-manno-octulosonic acid transferase (EC 2.-.-.-), no gene assigned.
- CMP-KDO + KDO-lipid IV(A) <-> CMP + kdo2-lipid iva in the cytosol. 3-deoxy-D-manno-octulosonic acid transferase (EC 2.-.-.-), no gene assigned.
- kdo2-lipid iva + Dodecanoyl-ACP -> Lauroyl-KDO2-lipid IV(A) + ACP in the cytosol. Endotoxin Synthesis (lauroyl transferase) (EC 2.3.1.-), no gene assigned.
- ADP-D-glycero-D-manno-heptose <-> ADP-L-glycero-D-manno-heptose in the cytosol. ADP-D-glycero-D-manno-heptose 6-epimerase (EC 5.1.3.20), no gene assigned.
- Sedoheptulose7-phosphate <-> D-Glycero-D-manno-heptose7-phosphate in the cytosol. sedoheptulose 7-phosphate isomerase (EC 5.-.-.-), no gene assigned.
- H2O + D-Glycero-D-manno-heptose1-7-bisphosphate -> Phosphate + H+ + D-Glycero-D-manno-heptose1-phosphate in the cytosol. D-glycero-D-manno-heptose 1,7-bisphosphate phosphatase (EC 3.1.-.-), no gene assigned.
- UDP-N-acetylglucosamine + HMA -> UDP-3-O-(beta-hydroxymyristoyl)-N-acetylglucosamine + ACP in the cytosol. (R)-3-Hydroxytetradecanoly-[acyl-carrier-protein]:UDP-N-acetyl- (EC 2.3.1.129), no gene assigned.
- H2O + UDP-3-O-(beta-hydroxymyristoyl)-N-acetylglucosamine -> Acetate + UDP-3-O-(beta-hydroxymyristoyl)-D-glucosamine in the cytosol. UDP-3-O-acetylglucosamine deacetylase (EC 3.5.1.-), no gene assigned.
- UDP-3-O-(beta-hydroxymyristoyl)-D-glucosamine + HMA -> H+ + UDP-2,3-bis(3-hydroxytetradecanoyl)glucosamine + ACP in the cytosol. UDP-3-O-(3-hydroxymyristoyl)glucosamine acyltransferase (EC 2.3.1.-), no gene assigned.
- H2O + UDP-2,3-bis(3-hydroxytetradecanoyl)glucosamine -> UMP + Lipid X in the cytosol. UDP-2,3-bis(3-hydroxytetradecanoyl)glucosamine diphosphatase (EC 3.6.1.-), no gene assigned.
- UDP-2,3-bis(3-hydroxytetradecanoyl)glucosamine + Lipid X <-> UDP + Lipid A disaccharide in the cytosol. UDP-2,3-bis(3-hydroxytetradecanoyl)-beta-D-glucosamine:2,3-bis-(3- (EC 2.4.1.182), no gene assigned.
- ATP + Lipid A disaccharide -> ADP + Lipid IV(A) in the cytosol. ATP:2,3,2',3'-tetrakis(3-hydroxytetradecanoyl)-D-glucosaminyl-beta- (EC 2.7.1.130), no gene assigned.